trehalose degradation IV in Nostoc punctiforme
Subsystem of Nostoc-punctiforme (paromita98/RECONSTRUCTION-OF-GENOME-SCALE-METABOLIC-MODEL), a genome-scale metabolic model of Nostoc punctiforme. It holds 7 reactions and 1 gene.

reaction | equation | compartment | EC | gene rule | PMID
rxn01966_c0: alpha,alpha-Trehalose:orthophosphate beta-D-glucosyltransferase | Phosphate + TRHL => D-Glucose + beta-D-Glucose 1-phosphate | cytosol | 2.4.1.64 | NC_010628_1_6135542_6137746 | -
rxn00216_c0: ATP:D-glucose 6-phosphotransferase | D-Glucose + ATP => H+ + ADP + D-glucose-6-phosphate | cytosol | 2.7.1.1, 2.7.1.2 | - | -
rxn01967_c0: beta-D-Glucose 1-phosphate 1,6-phosphomutase | beta-D-Glucose 1-phosphate <=> beta-D-Glucose 6-phosphate | cytosol | 5.4.2.6 | - | -
rxn15359_c0: alpha,alpha-Trehalose:orthophosphate beta-D-glucosyltransferase | Phosphate + TRHL => beta-D-Glucose 1-phosphate + beta-D-Glucose | cytosol | 2.4.1.64 | NC_010628_1_6135542_6137746 | -
rxn01169_c0: ATP:beta-D-glucose 6-phosphotransferase | ATP + beta-D-Glucose => H+ + ADP + beta-D-Glucose 6-phosphate | cytosol | 2.7.1.1, 2.7.1.2 | - | -
rxn15360_c0: alpha,alpha-Trehalose:orthophosphate beta-D-glucosyltransferase | Phosphate + TRHL => beta-D-Glucose 1-phosphate + ALPHA-D-GLUCOSE | cytosol | 2.4.1.64 | NC_010628_1_6135542_6137746 | -
rxn15249_c0: ATP:alpha-D-glucose 6-phosphotransferase | ATP + ALPHA-D-GLUCOSE => H+ + ADP + 6-O-phosphonato-alpha-D-glucopyranose | cytosol | 2.7.1.1, 2.7.1.2 | - | -